Purine catabolism in Enterococcus faecalis UAA904
Subsystem of AGORA2 Enterococcus faecalis UAA904, a genome-scale metabolic model of Enterococcus faecalis UAA904, version 2.01. It holds 12 reactions and 12 genes.

1. 5aizc decarboxylase (5AIZCDC), EC 4.1.1.21
   5-amino-1-(5-phospho-D-ribosyl)imidazole-4-carboxylate + H+ → 5-amino-1-(5-phospho-D-ribosyl)imidazole + CO2  (cytosol)
   Genes: ((SCM_RS13280 or SCM_RS11765) and SCM_RS11770) or (SCM_RS13280 or SCM_RS11765) or SCM_RS11770
   MetaNetX MNXR81638

2. Adenosine Deaminase (ADA), EC 3.5.4.4
   Adenosine + H2O + H+ → Inosine + Ammonium  (cytosol)
   Genes: SCM_RS04205
   Rhea 24411; KEGG R01560; MetaNetX MNXR95432

3. Purine-Nucleoside Phosphorylase (Inosine) (PUNP5), EC 2.4.2.1, 2.4.2.15
   Inosine + phosphate ⇌ Hypoxanthine + alpha-D-Ribose 1-phosphate  (cytosol)
   Genes: SCM_RS04265 or SCM_RS04270
   Rhea 27649; KEGG R01863; MetaNetX MNXR103347

4. Purine-Nucleoside Phosphorylase (Deoxyinosine) (PUNP6), EC 2.4.2.1, 2.4.2.4
   Deoxyinosine + phosphate ⇌ 2-Deoxy-D-ribose 1-phosphate + Hypoxanthine  (cytosol)
   Genes: SCM_RS04265 or SCM_RS04270
   Rhea 27753; KEGG R02748; MetaNetX MNXR103348

5. Purine-Nucleoside Phosphorylase (Deoxyadenosine) (PUNP2), EC 2.4.2.1
   2-deoxyadenosine + phosphate ⇌ 2-Deoxy-D-ribose 1-phosphate + Adenine  (cytosol)
   Genes: SCM_RS04270 or SCM_RS04265
   Rhea 27745; KEGG R02557; MetaNetX MNXR103344

6. Purine-Nucleoside Phosphorylase (Deoxyguanosine) (PUNP4), EC 2.4.2.1, 2.4.2.4
   Deoxyguanosine + phosphate ⇌ 2-Deoxy-D-ribose 1-phosphate + Guanine  (cytosol)
   Genes: SCM_RS04270 or SCM_RS04265
   Rhea 27741; KEGG R01969; MetaNetX MNXR103346

7. Purine-Nucleoside Phosphorylase (Guanosine) (PUNP3), EC 2.4.2.1, 2.4.2.15
   Guanosine + phosphate ⇌ Guanine + alpha-D-Ribose 1-phosphate  (cytosol)
   Genes: SCM_RS04270 or SCM_RS04265
   Rhea 13236; KEGG R02147; MetaNetX MNXR103345

8. adenosine hydrolase (ADNUC), EC 3.2.2.8
   Adenosine + H2O → Adenine + D-ribose  (cytosol)
   Genes: SCM_RS12205
   MetaNetX MNXR68287

9. allantoinase (ALLTN), EC 3.5.2.5
   Allantoin + H2O → allantoate + H+  (cytosol)
   Genes: SCM_RS15720
   MetaNetX MNXR81659

10. 5-Nucleotidase (IMP) (NTD11), EC 3.1.3.5, 3.1.3.99
   H2O + IMP → Inosine + phosphate  (cytosol)
   Genes: SCM_RS03865
   Rhea 27721; KEGG R01126; MetaNetX MNXR102030

11. xanthine phosphoribosyltransferase (XPPT), EC 2.4.2.22, 2.4.2.8
   5-Phospho-alpha-D-ribose 1-diphosphate + Xanthine → Diphosphate + Xanthosine 5-phosphate  (cytosol)
   Genes: SCM_RS04625 or SCM_RS13295
   KEGG R02142; MetaNetX MNXR105243

12. Xanthine:NAD+ Oxidoreductase (r0502), EC 1.17.1.4
   H2O + NAD+ + Xanthine → H+ + NADH + Urate  (cytosol)
   Genes: unknown gene and SCM_RS14040 and SCM_RS14040
   MetaNetX MNXR5348